SRR9222184.asm1 (Gibbons-Lab/2021_microbiome_course_data): Transport, Inner Membrane (part 2 of 2)
Organism: an organism or community that the file does not name
183 reactions and 119 genes.
The model file names no subsystems; reactions are grouped by the subsystem or pathway that their identifiers have in BiGG, VMH, KEGG or MetaCyc, so a group may be only a fragment of its pathway.

- Nitrogen [periplasm] ⇌ Nitrogen [cytosol]. Nitrogen exchange, diffusion (periplasm), no gene assigned.
- H+ [periplasm] + Ammonium [cytosol] → H+ [cytosol] + Ammonium [periplasm]. Ammonia transport out via proton antiport, encoded by k79_13_64.
- NMN [periplasm] → NMN [cytosol]. NMN permease (periplasm), encoded by k79_29_2.
- ATP [cytosol] + H2O [cytosol] + Nitrate [periplasm] → ADP [cytosol] + H+ [cytosol] + Nitrate [cytosol] + Phosphate [cytosol]. Nitrate transport via ABC system (periplasm) (EC 3.6.3.26), encoded by k79_38_40 or k79_50_89 or (k79_38_40 and k79_50_89) or (k79_50_88 and k79_50_89) or (k79_38_40 and k79_50_88 and k79_50_89).
- ATP [cytosol] + H2O [cytosol] + Ornithine [periplasm] → ADP [cytosol] + H+ [cytosol] + Ornithine [cytosol] + Phosphate [cytosol]. Ornithine transport via ABC system (periplasm) (EC 3.6.3.21), encoded by k79_117_10 or k79_42_22 or (k79_117_10 and k79_18_5) or (k79_117_10 and k79_23_19) or (k79_117_10 and k79_23_17 and k79_43_9).
- ATP [cytosol] + H2O [cytosol] + 1,2-didodecanoyl-sn-glycerol 3-phosphate [cytosol] → ADP [cytosol] + H+ [cytosol] + 1,2-didodecanoyl-sn-glycerol 3-phosphate [periplasm] + Phosphate [cytosol]. Phosphatidate transport via ABC system (n-C12:0, periplasm), encoded by k79_16_11.
- ATP [cytosol] + H2O [cytosol] + 1,2-ditetradecanoyl-sn-glycerol 3-phosphate [cytosol] → ADP [cytosol] + H+ [cytosol] + 1,2-ditetradecanoyl-sn-glycerol 3-phosphate [periplasm] + Phosphate [cytosol]. Phosphatidate transport via ABC system (n-C14:0, periplasm), encoded by k79_16_11.
- ATP [cytosol] + H2O [cytosol] + 1,2-ditetradec-7-enoyl-sn-glycerol 3-phosphate [cytosol] → ADP [cytosol] + H+ [cytosol] + 1,2-ditetradec-7-enoyl-sn-glycerol 3-phosphate [periplasm] + Phosphate [cytosol]. Phosphatidate transport via ABC system (n-C14:1, periplasm), encoded by k79_16_11.
- ATP [cytosol] + H2O [cytosol] + 1,2-dihexadecanoyl-sn-glycerol 3-phosphate [cytosol] → ADP [cytosol] + H+ [cytosol] + 1,2-dihexadecanoyl-sn-glycerol 3-phosphate [periplasm] + Phosphate [cytosol]. Phosphatidate transport via ABC system (n-C16:0, periplasm), encoded by k79_16_11.
- ATP [cytosol] + H2O [cytosol] + 1,2-dihexadec-9-enoyl-sn-glycerol 3-phosphate [cytosol] → ADP [cytosol] + H+ [cytosol] + 1,2-dihexadec-9-enoyl-sn-glycerol 3-phosphate [periplasm] + Phosphate [cytosol]. Phosphatidate transport via ABC system (n-C16:1, periplasm), encoded by k79_16_11.
- ATP [cytosol] + H2O [cytosol] + 1,2-dioctadecanoyl-sn-glycerol 3-phosphate [cytosol] → ADP [cytosol] + H+ [cytosol] + 1,2-dioctadecanoyl-sn-glycerol 3-phosphate [periplasm] + Phosphate [cytosol]. Phosphatidate transport via ABC system (n-C18:0, periplasm), encoded by k79_16_11.
- ATP [cytosol] + H2O [cytosol] + 1,2-dioctadec-11-enoyl-sn-glycerol 3-phosphate [cytosol] → ADP [cytosol] + H+ [cytosol] + 1,2-dioctadec-11-enoyl-sn-glycerol 3-phosphate [periplasm] + Phosphate [cytosol]. Phosphatidate transport via ABC system (n-C18:1, periplasm), encoded by k79_16_11.
- ATP [cytosol] + H2O [cytosol] + Phosphatidylethanolamine (didodecanoyl, n-C12:0) [cytosol] → ADP [cytosol] + H+ [cytosol] + Phosphatidylethanolamine (didodecanoyl, n-C12:0) [periplasm] + Phosphate [cytosol]. Phosphatidylethanolamine transport via ABC system (n-C12:0, periplasm), encoded by k79_16_11.
- ATP [cytosol] + H2O [cytosol] + Phosphatidylethanolamine (ditetradec-7-enoyl, n-C14:1) [cytosol] → ADP [cytosol] + H+ [cytosol] + Phosphatidylethanolamine (ditetradec-7-enoyl, n-C14:1) [periplasm] + Phosphate [cytosol]. Phosphatidylethanolamine transport via ABC system (n-C14:1, periplasm), encoded by k79_16_11.
- ATP [cytosol] + H2O [cytosol] + Phosphatidylethanolamine (dihexadec-9enoyl, n-C16:1) [cytosol] → ADP [cytosol] + H+ [cytosol] + Phosphatidylethanolamine (dihexadec-9enoyl, n-C16:1) [periplasm] + Phosphate [cytosol]. Phosphatidylethanolamine transport via ABC system (n-C16:1, periplasm), encoded by k79_16_11.
- ATP [cytosol] + H2O [cytosol] + Phosphatidylglycerol (didodecanoyl, n-C12:0) [cytosol] → ADP [cytosol] + H+ [cytosol] + Phosphatidylglycerol (didodecanoyl, n-C12:0) [periplasm] + Phosphate [cytosol]. Phosphatidylglycerol transport via ABC system (n-C12:0, periplasm), encoded by k79_16_11.
- ATP [cytosol] + H2O [cytosol] + Phosphatidylglycerol (ditetradecanoyl, n-C14:0) [cytosol] → ADP [cytosol] + H+ [cytosol] + Phosphatidylglycerol (ditetradecanoyl, n-C14:0) [periplasm] + Phosphate [cytosol]. Phosphatidylglycerol transport via ABC system (n-C14:0, periplasm), encoded by k79_16_11.
- ATP [cytosol] + H2O [cytosol] + Phosphatidylglycerol (ditetradec-7-enoyl, n-C14:1) [cytosol] → ADP [cytosol] + H+ [cytosol] + Phosphatidylglycerol (ditetradec-7-enoyl, n-C14:1) [periplasm] + Phosphate [cytosol]. Phosphatidylglycerol transport via ABC system (n-C14:1, periplasm), encoded by k79_16_11.
- ATP [cytosol] + H2O [cytosol] + Phosphatidylglycerol (dihexadecanoyl, n-C16:0) [cytosol] → ADP [cytosol] + H+ [cytosol] + Phosphatidylglycerol (dihexadecanoyl, n-C16:0) [periplasm] + Phosphate [cytosol]. Phosphatidylglycerol transport via ABC system (n-C16:0, periplasm), encoded by k79_16_11.
- ATP [cytosol] + H2O [cytosol] + Phosphatidylglycerol (dihexadec-9-enoyl, n-C16:1) [cytosol] → ADP [cytosol] + H+ [cytosol] + Phosphatidylglycerol (dihexadec-9-enoyl, n-C16:1) [periplasm] + Phosphate [cytosol]. Phosphatidylglycerol transport via ABC system (n-C16:1, periplasm), encoded by k79_16_11.
- ATP [cytosol] + H2O [cytosol] + Phosphatidylglycerol (dioctadecanoyl, n-C18:0) [cytosol] → ADP [cytosol] + H+ [cytosol] + Phosphatidylglycerol (dioctadecanoyl, n-C18:0) [periplasm] + Phosphate [cytosol]. Phosphatidylglycerol transport via ABC system (n-C18:0, periplasm), encoded by k79_16_11.
- ATP [cytosol] + H2O [cytosol] + Phosphatidylglycerol (dioctadec-11-enoyl, n-C18:1) [cytosol] → ADP [cytosol] + H+ [cytosol] + Phosphatidylglycerol (dioctadec-11-enoyl, n-C18:1) [periplasm] + Phosphate [cytosol]. Phosphatidylglycerol transport via ABC system (n-C18:1, periplasm), encoded by k79_16_11.
- ATP [cytosol] + H2O [cytosol] + Phosphatidylglycerophosphate (didodecanoyl, n-C12:0) [cytosol] → ADP [cytosol] + H+ [cytosol] + Phosphatidylglycerophosphate (didodecanoyl, n-C12:0) [periplasm] + Phosphate [cytosol]. Phosphatidylglycerophosphate transport via ABC system (n-C12:0, periplasm), encoded by k79_16_11.
- ATP [cytosol] + H2O [cytosol] + Phosphatidylglycerophosphate (ditetradecanoyl, n-C14:0) [cytosol] → ADP [cytosol] + H+ [cytosol] + Phosphatidylglycerophosphate (ditetradecanoyl, n-C14:0) [periplasm] + Phosphate [cytosol]. Phosphatidylglycerophosphate transport via ABC system (n-C14:0, periplasm), encoded by k79_16_11.
- ATP [cytosol] + H2O [cytosol] + Phosphatidylglycerophosphate (ditetradec-7-enoyl, n-C14:1) [cytosol] → ADP [cytosol] + H+ [cytosol] + Phosphatidylglycerophosphate (ditetradec-7-enoyl, n-C14:1) [periplasm] + Phosphate [cytosol]. Phosphatidylglycerophosphate transport via ABC system (n-C14:1, periplasm), encoded by k79_16_11.
- ATP [cytosol] + H2O [cytosol] + Phosphatidylglycerophosphate (dihexadecanoyl, n-C16:0) [cytosol] → ADP [cytosol] + H+ [cytosol] + Phosphatidylglycerophosphate (dihexadecanoyl, n-C16:0) [periplasm] + Phosphate [cytosol]. Phosphatidylglycerophosphate transport via ABC system (n-C16:0, periplasm), encoded by k79_16_11.
- ATP [cytosol] + H2O [cytosol] + Phosphatidylglycerophosphate (dihexadec-9-enoyl, n-C16:1) [cytosol] → ADP [cytosol] + H+ [cytosol] + Phosphatidylglycerophosphate (dihexadec-9-enoyl, n-C16:1) [periplasm] + Phosphate [cytosol]. Phosphatidylglycerophosphate transport via ABC system (n-C16:1, periplasm), encoded by k79_16_11.
- ATP [cytosol] + H2O [cytosol] + Phosphatidylglycerophosphate (dioctadecanoyl, n-C18:0) [cytosol] → ADP [cytosol] + H+ [cytosol] + Phosphatidylglycerophosphate (dioctadecanoyl, n-C18:0) [periplasm] + Phosphate [cytosol]. Phosphatidylglycerophosphate transport via ABC system (n-C18:0, periplasm), encoded by k79_16_11.
- ATP [cytosol] + H2O [cytosol] + Phosphatidylglycerophosphate (dioctadec-11-enoyl, n-C18:1) [cytosol] → ADP [cytosol] + H+ [cytosol] + Phosphatidylglycerophosphate (dioctadec-11-enoyl, n-C18:1) [periplasm] + Phosphate [cytosol]. Phosphatidylglycerophosphate transport via ABC system (n-C18:1, periplasm), encoded by k79_16_11.
- 3 Sodium [periplasm] + Phosphate [periplasm] → 3 Sodium [cytosol] + Phosphate [cytosol]. Phosphate transport in via three Na+ symporter (periplasm), encoded by k79_12_30.
- ATP [cytosol] + H2O [cytosol] + L-Prolinylglycine [periplasm] → ADP [cytosol] + H+ [cytosol] + Phosphate [cytosol] + L-Prolinylglycine [cytosol]. L-Prolinylglycine (Pro-Gly) transport via ABC system (periplasm), encoded by (k79_101_76 and k79_101_77 and k79_101_78 and k79_101_79) or (k79_101_75 and k79_101_76 and k79_101_77 and k79_101_78 and k79_101_79) or (k79_101_76 and k79_101_77 and k79_101_78 and k79_101_79 and k79_41_43) or (k79_101_76 and k79_101_77 and k79_101_78 and k79_101_79 and k79_71_12).
- ATP [cytosol] + H2O [cytosol] + L-Proline [periplasm] → ADP [cytosol] + H+ [cytosol] + Phosphate [cytosol] + L-Proline [cytosol]. L-proline transport via ABC system (periplasm), encoded by k79_29_31 or k79_29_44 or k79_38_40 or k79_46_55 or (k79_117_11 and k79_18_6).
- Pseudouridine [periplasm] → Pseudouridine [cytosol]. Pseudouridine transport via permease, encoded by k79_9_54.
- ATP [cytosol] + H2O [cytosol] + Putrescine [periplasm] → ADP [cytosol] + H+ [cytosol] + Phosphate [cytosol] + Putrescine [cytosol]. Putrescine transport via ABC system (periplasm) (EC 3.6.3.31), encoded by k79_73_11 or k79_73_9 or (k79_111_22 and k79_73_11) or (k79_101_31 and k79_111_23 and k79_73_10) or (k79_73_10 and k79_73_11 and k79_73_9) or (k79_111_25 and k79_73_10 and k79_73_11 and k79_73_9) or (k79_73_10 and k79_73_11 and k79_73_8 and k79_73_9).
- ATP [cytosol] + H2O [cytosol] + D-Ribose [periplasm] → ADP [cytosol] + H+ [cytosol] + Phosphate [cytosol] + D-Ribose [cytosol]. D-ribose transport via ABC system (periplasm) (EC 3.6.3.17), encoded by k79_38_13 or k79_81_22.
- ATP [cytosol] + H2O [cytosol] + Salmochelin-S4 [cytosol] → ADP [cytosol] + H+ [cytosol] + Phosphate [cytosol] + Salmochelin-S4 [periplasm]. Salmochelin S4 transport via ABC system periplasm, encoded by k79_127_88 or k79_16_11.
- ATP [cytosol] + H2O [cytosol] + Sulfite [periplasm] → ADP [cytosol] + H+ [cytosol] + Phosphate [cytosol] + Sulfite [cytosol]. Sulfite transport via ABC system (periplasm), encoded by k79_101_31 or (k79_126_46 and k79_50_89).
- Phosphoenolpyruvate [cytosol] + Sucrose [periplasm] → Pyruvate [cytosol] + Sucrose 6-phosphate [cytosol]. Sucrose transport via PEP:Pyr  (periplasm), encoded by k79_42_5 or (k79_101_20 and k79_101_22) or (k79_101_20 and k79_101_22 and k79_9_1).
- Phosphoenolpyruvate [cytosol] + D-Tagatose [periplasm] → Pyruvate [cytosol] + D-Tagatose-1-phosphate [cytosol]. D Tagatose transport via PEPPyr PTS periplasm, encoded by k79_101_22 and k79_46_13.
- H+ [periplasm] + Thymidine [periplasm] → H+ [cytosol] + Thymidine [cytosol]. Thymidine transport in via proton symport (periplasm), encoded by k79_9_54.
- ATP [cytosol] + H2O [cytosol] + L-Threonine [periplasm] → ADP [cytosol] + H+ [cytosol] + Phosphate [cytosol] + L-Threonine [cytosol]. L-threonine transport via ABC system (periplasm), encoded by k79_110_9 or k79_127_83 or k79_46_55.
- 2 4 6 Trinitrotoluene [periplasm] → 2 4 6 Trinitrotoluene [cytosol]. Trinitrotoluene transport via diffusion  periplasm to cytosol  irreversible, no gene assigned.
- Phosphoenolpyruvate [cytosol] + Trehalose [periplasm] → Pyruvate [cytosol] + Alpha,alpha'-Trehalose 6-phosphate [cytosol]. Trehalose transport via PEP:Pyr PTS (periplasm) (EC 2.7.1.69), encoded by (k79_101_20 and k79_101_22) or (k79_101_20 and k79_46_44) or (k79_101_20 and k79_101_22 and k79_46_44).
- H+ [periplasm] + Urate [periplasm] → H+ [cytosol] + Urate [cytosol]. Uric acid transporter, encoded by k79_13_38.
- Urea [periplasm] ⇌ Urea [cytosol]. Urea transport via facilitate diffusion (periplasm), no gene assigned.
- H+ [periplasm] + Uridine [periplasm] → H+ [cytosol] + Uridine [cytosol]. Uridine transport in via proton symport (periplasm), no gene assigned.
- H+ [periplasm] + Xanthine [periplasm] → H+ [cytosol] + Xanthine [cytosol]. Xanthine transport in via proton symport (periplasm), encoded by k79_13_38 or k79_50_55.
- ATP [cytosol] + H2O [cytosol] + D-Xylose [periplasm] → ADP [cytosol] + H+ [cytosol] + Phosphate [cytosol] + D-Xylose [cytosol]. D-xylose transport via ABC system (periplasm), encoded by k79_81_22.
- H+ [periplasm] + D-Xylose [periplasm] → H+ [cytosol] + D-Xylose [cytosol]. D-xylose transport in via proton symport (periplasm), encoded by k79_17_50.
- Cadmium [cytosol] + H+ [periplasm] + Potassium [periplasm] → Cadmium [periplasm] + H+ [cytosol] + Potassium [cytosol]. Cadmium (Cd+2) transport out via proton antiport (periplasm), encoded by k79_9_40.
- Potassium [cytosol] + Ammonium [periplasm] → Potassium [periplasm] + Ammonium [cytosol]. Ammonium transport out via K+ antiport (periplasm), encoded by k79_127_78.
- Co2+ [cytosol] + H+ [periplasm] + Potassium [periplasm] → Co2+ [periplasm] + H+ [cytosol] + Potassium [cytosol]. Cobalt transport out via proton antiporter (periplasm), encoded by k79_9_40.
- Fe2+ [cytosol] + H+ [periplasm] + Potassium [periplasm] → Fe2+ [periplasm] + H+ [cytosol] + Potassium [cytosol]. Iron(II) transport out via antiport (periplasm), encoded by k79_9_40.
- Fe2+ [periplasm] + GTP [cytosol] + H2O [cytosol] → Fe2+ [cytosol] + GDP [cytosol] + H+ [cytosol] + Phosphate [cytosol]. Iron (II) transport via ABC system (GTP) (periplasm), encoded by k79_100_9 or k79_36_1.
- H+ [periplasm] + Potassium [periplasm] + Nickel [cytosol] → H+ [cytosol] + Potassium [cytosol] + Nickel [periplasm]. Nickel transport out via antiport (periplasm), encoded by k79_9_40.
- H+ [periplasm] + Potassium [periplasm] + Zinc [cytosol] → H+ [cytosol] + Potassium [cytosol] + Zinc [periplasm]. Zinc transport out via antiport (periplasm), encoded by k79_9_40.
- ATP [cytosol] + D-Carnitine [periplasm] + H2O [cytosol] → ADP [cytosol] + D-Carnitine [cytosol] + H+ [cytosol] + Phosphate [cytosol]. D-carnitine transport via ABC system (periplasm), encoded by k79_29_44 or k79_46_55.
- D-Carnitine [cytosol] + L-Carnitine [periplasm] → D-Carnitine [periplasm] + L-Carnitine [cytosol]. L-carnitine/D-carnitine antiporter (periplasm), no gene assigned.
- ATP [cytosol] + Chromate [periplasm] + H2O [cytosol] → ADP [cytosol] + Chromate [cytosol] + H+ [cytosol] + Phosphate [cytosol]. Chromate transport via ABC system (periplasm), encoded by k79_101_31 or (k79_126_46 and k79_50_89).
- Chromate [cytosol] + H+ [periplasm] → Chromate [periplasm] + H+ [cytosol]. Chromate transport out via proton antiport (cytoplasm to periplasm), encoded by k79_55_40.
- ATP [cytosol] + L-Cysteine [cytosol] + H2O [cytosol] → ADP [cytosol] + L-Cysteine [periplasm] + H+ [cytosol] + Phosphate [cytosol]. L-cysteine export via ABC system (cytoplasm to periplasm) (EC 3.6.3.21), encoded by (k79_126_96 and k79_127_89) or (k79_126_96 and k79_16_10) or (k79_126_96 and k79_43_39).
- ATP [cytosol] + L-Cysteine [periplasm] + H2O [cytosol] → ADP [cytosol] + L-Cysteine [cytosol] + H+ [cytosol] + Phosphate [cytosol]. L-cysteine uptake via ABC system (periplasm) (EC 3.6.3.21), encoded by (k79_18_6 and k79_23_17 and k79_43_9) or (k79_23_17 and k79_43_10 and k79_43_9).
- Formate [periplasm] + H+ [periplasm] → Formate [cytosol] + H+ [cytosol]. Formate transport via proton symport (uptake only, periplasm), encoded by k79_32_23.
- Formate [cytosol] → Formate [periplasm]. Formate transport via diffusion (cytoplasm to periplasm), encoded by k79_32_23.
- ATP [cytosol] + Glycine betaine [periplasm] + H2O [cytosol] → ADP [cytosol] + Glycine betaine [cytosol] + H+ [cytosol] + Phosphate [cytosol]. Glycine betaine transport via ABC system (periplasm), encoded by k79_29_44 or k79_38_40 or k79_41_59 or k79_9_49 or (k79_13_83 and k79_41_10).
- Glycine betaine [cytosol] + H+ [periplasm] → Glycine betaine [periplasm] + H+ [cytosol]. Glycine betaine transport via proton antiport (periplasm), no gene assigned.
- ATP [cytosol] + Reduced glutathione [cytosol] + H2O [cytosol] → ADP [cytosol] + Reduced glutathione [periplasm] + H+ [cytosol] + Phosphate [cytosol]. Glutathione export via ABC system (cytoplasm to periplasm), encoded by k79_16_11 or (k79_126_96 and k79_127_89) or (k79_126_96 and k79_16_10) or (k79_126_96 and k79_43_39).
- ATP [cytosol] + Reduced glutathione [periplasm] + H2O [cytosol] → ADP [cytosol] + Reduced glutathione [cytosol] + H+ [cytosol] + Phosphate [cytosol]. Reduced glutathione via ABC system (periplasm), encoded by (k79_101_75 and k79_101_76 and k79_123_46 and k79_41_41) or (k79_101_75 and k79_101_76 and k79_41_39 and k79_41_41) or (k79_101_76 and k79_41_39 and k79_41_41 and k79_71_12).
- ATP [cytosol] + H2O [cytosol] + L-Isoleucine [periplasm] → ADP [cytosol] + H+ [cytosol] + L-Isoleucine [cytosol] + Phosphate [cytosol]. L-isoleucine transport via ABC system (periplasm), encoded by k79_110_9 or k79_127_83 or k79_38_89 or k79_46_55 or (k79_117_11 and k79_18_6).
- H+ [periplasm] + L-Isoleucine [cytosol] → H+ [cytosol] + L-Isoleucine [periplasm]. L-isoleucine transport out via proton antiport (periplasm), encoded by k79_126_100.
- H+ [periplasm] + L-Isoleucine [periplasm] → H+ [cytosol] + L-Isoleucine [cytosol]. L-isoleucine reversible transport via proton symport (periplasm), encoded by k79_9_82.
- ATP [cytosol] + H2O [cytosol] + L-Leucine [periplasm] → ADP [cytosol] + H+ [cytosol] + L-Leucine [cytosol] + Phosphate [cytosol]. L-leucine transport via ABC system (periplasm), encoded by k79_110_9 or k79_127_83 or k79_29_31 or k79_38_89 or k79_46_55 or (k79_117_11 and k79_18_6).
- H+ [periplasm] + L-Leucine [cytosol] → H+ [cytosol] + L-Leucine [periplasm]. L-leucine transport out via proton antiport (periplasm), encoded by k79_126_100.
- H+ [periplasm] + L-Leucine [periplasm] → H+ [cytosol] + L-Leucine [cytosol]. L-leucine reversible transport via proton symport (periplasm), encoded by k79_9_82.
- ATP [cytosol] + H2O [cytosol] + L-Methionine [periplasm] → ADP [cytosol] + H+ [cytosol] + L-Methionine [cytosol] + Phosphate [cytosol]. L-methionine transport via ABC system (periplasm), encoded by (k79_117_11 and k79_18_6) or (k79_42_21 and k79_42_22) or (k79_29_42 and k79_29_43 and k79_29_44) or (k79_29_44 and k79_42_20 and k79_42_21) or (k79_42_20 and k79_42_21 and k79_42_22).
- H+ [periplasm] + L-Methionine [cytosol] → H+ [cytosol] + L-Methionine [periplasm]. L-methionine tranport out via proton antiport (periplasm), encoded by k79_126_100.
- Manganese [cytosol] → Manganese [periplasm]. Manganese transport in via permease (no H+), encoded by k79_50_33.
- H+ [periplasm] + Manganese [periplasm] → H+ [cytosol] + Manganese [cytosol]. Manganese (Mn+2) transport in via proton symport (periplasm), encoded by k79_46_31.
- ATP [cytosol] + H2O [cytosol] + Protoheme [periplasm] → ADP [cytosol] + H+ [cytosol] + Protoheme [cytosol] + Phosphate [cytosol]. Protoheme transport via ABC system  periplasm to cytosol, encoded by k79_38_163.
- ATP [cytosol] + H2O [cytosol] + Protoheme [cytosol] → ADP [cytosol] + H+ [cytosol] + Protoheme [periplasm] + Phosphate [cytosol]. Protoheme transport via ABC system (periplasm) (EC 3.6.3.41), no gene assigned.
- ATP [cytosol] + H2O [cytosol] + Spermidine [periplasm] → ADP [cytosol] + H+ [cytosol] + Phosphate [cytosol] + Spermidine [cytosol]. Spermidine transport via ABC system (periplasm) (EC 3.6.3.31), encoded by k79_73_9 or (k79_111_22 and k79_73_11) or (k79_101_31 and k79_111_23 and k79_73_10) or (k79_73_10 and k79_73_11 and k79_73_8 and k79_73_9).
- H+ [periplasm] + Spermidine [cytosol] → H+ [cytosol] + Spermidine [periplasm]. Spermidine transport out via proton antiport (periplasm), no gene assigned.
- H+ [periplasm] + Uracil [periplasm] → H+ [cytosol] + Uracil [cytosol]. Uracil transport in via proton symport (periplasm), encoded by k79_13_38 or k79_50_55.
- Uracil [cytosol] → Uracil [periplasm]. Uracil export via facillitated diffusion (periplasm), no gene assigned.
- ATP [cytosol] + H2O [cytosol] + L-Valine [periplasm] → ADP [cytosol] + H+ [cytosol] + Phosphate [cytosol] + L-Valine [cytosol]. L-valine transport via ABC system (periplasm), encoded by k79_110_9 or k79_127_83 or k79_38_89 or k79_46_55 or (k79_117_11 and k79_18_6).
- H+ [periplasm] + L-Valine [cytosol] → H+ [cytosol] + L-Valine [periplasm]. L-valine transport out via proton antiport (periplasm), encoded by k79_126_100.
- H+ [periplasm] + L-Valine [periplasm] → H+ [cytosol] + L-Valine [cytosol]. L-valine reversible transport via proton symport (periplasm), encoded by k79_9_82.